One subsystem of AGORA2 Mycobacterium abscessus 5S 0421, a genome-scale metabolic model of Mycobacterium abscessus 5S 0421, version 2.01: 11 reactions and 17 genes.
Reactions are grouped by the subsystem they have in other AGORA2 strains.

1. Formate Dehydrogenase, EC 1.2.1.2
   Formate + NAD+ => CO2 + NADH  (cytoplasm)
   Genes: HK04_RS21395 or HK04_RS24755 or HK04_RS21400

2. Glyoxylate synthase, reversible, EC 2.3.3.9
   CoA + H+ + L-malate <=> Acetyl-CoA + glyoxylate + H2O  (cytoplasm)
   Genes: 1001729.3.1491_45.peg

3. Glyoxylate Oxidase
   glyoxylate + H2O + NAD+ => 2 H+ + NADH + oxalate(2-)  (cytoplasm)
   Genes: HK04_RS24275 or HK04_RS23280 or HK04_RS05455 or HK04_RS05755 or HK04_RS24865 or HK04_RS07295 or HK04_RS00080 or HK04_RS16075 or HK04_RS05165 or HK04_RS15490

4. Phosphoglycolate Phosphatase, EC 3.1.3.18
   2-phosphonatoglycolate(3-) + H2O => glycolate + phosphate  (cytoplasm)
   Genes: HK04_RS20290

5. Glycolate oxidase, EC 1.1.3.15
   glycolate + O2 => glyoxylate + Hydrogen peroxide  (cytoplasm)
   Genes: unknown gene and HK04_RS22425

6. Glycolate oxidase, EC 1.1.3.15
   glycolate + Ubiquinone-8 => glyoxylate + Ubiquinol-8  (cytoplasm)
   Genes: unknown gene and HK04_RS22425 and unknown gene

7. Glycolate oxidase, EC 1.1.3.15
   glycolate + Menaquinone 8 => glyoxylate + Menaquinol 8  (cytoplasm)
   Genes: unknown gene and HK04_RS22425 and unknown gene

8. Glycolate oxidase, EC 1.1.3.15
   2-Demethylmenaquinone 8 + glycolate => 2-Demethylmenaquinol 8 + glyoxylate  (cytoplasm)
   Genes: unknown gene and HK04_RS22425 and unknown gene

9. (R,R)-tartrate carboxy-lyase (D-glycerate-forming), EC 4.1.1.73
   H+ + L-tartrate <=> CO2 + D-glycerate  (cytoplasm)
   Genes: HK04_RS06060 and HK04_RS06060

10. tartrate dehydrogenase, EC 1.1.1.93
   NAD+ + L-tartrate <=> H+ + NADH + Oxaloglycolate  (cytoplasm)
   Genes: HK04_RS06060 and HK04_RS06060

11. meso-Tartaric acid:NAD+ oxidoreductase, EC 1.1.1.93
   NAD+ + meso-Tartrate <=> H+ + NADH + Oxaloglycolate  (cytoplasm)
   Genes: HK04_RS06060 and HK04_RS06060

Genes: HK04_RS21395, HK04_RS24755, HK04_RS21400, HK04_RS24275, HK04_RS23280, HK04_RS05455, HK04_RS05755, HK04_RS24865, HK04_RS07295, HK04_RS00080, HK04_RS16075, HK04_RS05165, HK04_RS15490, 1001729.3.1491_45.peg, HK04_RS22425, HK04_RS20290, HK04_RS06060

Subsystem: Glyoxylate and dicarboxylate metabolism